1307427.5 (emmamglass/Bacterial_Pathogens_GENRE_Database): Benzoate degradation
Organism: Fusobacterium vincentii ChDC F8
5 reactions and 5 genes.
The model file names no subsystems; reactions are grouped by the subsystem or pathway that their identifiers have in BiGG, VMH, KEGG or MetaCyc, so a group may be only a fragment of its pathway.
Gene identifiers with a prefix, such as vbc:C5Q97_18630, appear to be sequence matches in KEGG and can belong to other species.

reaction | equation | compartment | EC | gene rule | PMID
rxn02483_c: 4-Carboxymuconolactone carboxy-lyase | 4-Carboxymuconolactone + H+ => 3-oxoadipate-enol-lactone + CO2 | cytosol | 4.1.1.44 | vbc:C5Q97_18630 | -
rxn02144_c: 4-Carboxymethylbut-3-en-4-olide enol-lactonohydrolase | 3-oxoadipate-enol-lactone + H2O <=> 3-Oxoadipate + H+ | cytosol | 3.1.1.24 | mhyd:GTQ55_07745 | -
rxn34632_c: (S)-3-Hydroxybutanoyl-CoA:NADP+ oxidoreductase | NADPH + H+ + Acetoacetyl-CoA <=> (S)-3-Hydroxybutyryl-CoA + NADP | cytosol | 1.1.1.157 | fnc:HMPREF0946_00481 | -
rxn19825_c: Glutaconyl Coenzyme A Decarboxylase | Glutaconyl-1-CoA + H+ => CO2 + Crotonyl-CoA | cytosol | 4.1.1.70, 7.2.4.e | fnc:HMPREF0946_01480 | -
rxn15641_c: 2,5-Dihydro-5-oxofuran-2-acetate lyase (decyclizing) | cis,cis-Muconate + H+ <=> (+)-Muconolactone | cytosol | 5.5.1.1 | rer:RER_54220 | -